Transport in an organism or community that the file does not name (part 74 of 103)
Subsystem of modelKMX_galactosidase (edkerk/pcSecYeastSpecies), a genome-scale metabolic model of an organism or community that the file does not name. It holds 21473 reactions and 269 genes.
The model file names no subsystems; reactions are grouped by the subsystem or pathway that their identifiers have in BiGG, VMH, KEGG or MetaCyc, so a group may be only a fragment of its pathway.

reaction | equation | compartment | EC | gene rule | PMID
KLMA 30417 mature GLER COPI formation Arf1p Gea1p Gea2p Rer1p Erd2p Cop1p Sec26p Sec27p Sec21p Ret2p Sec28p Ret3p | 2 H2O [cytoplasm] + 2 GTP [cytoplasm] + KLMA 30417 mature[Golgi] [Golgi] → 2 H+ [cytoplasm] + 2 phosphate [cytoplasm] + 2 GDP [cytoplasm] + KLMA 30417 mature COPI G1 [cytoplasm] | several | - | - | -
KLMA 30417 mature GLER COPI uncoating and fission Rer1p Ret2p Cop1p Sec27p Sec21p Bet1p | KLMA 30417 mature COPI G1 [cytoplasm] → KLMA_30417_mature [endoplasmic reticulum] | several | - | - | -
KLMA_30417_mature_GLER3_final demand | KLMA_30417_mature [endoplasmic reticulum] → KLMA_30417_folding [endoplasmic reticulum membrane] | several | - | - | -
KLMA_30483_Post_translation_PSTA_sec_BIP_NEFS_complex | 8 ATP [cytoplasm] + 8 H2O [cytoplasm] + KLMA 30483 translocate 3 [cytoplasm] → 8 H+ [cytoplasm] + 8 ADP [cytoplasm] + 8 phosphate [cytoplasm] + KLMA_30483 [endoplasmic reticulum] | several | - | - | -
KLMA_30483_ERADM_sec_Sbh1p_Sss1p_Ssh1p_Cdc48p_Ubx2p_Ufd1p_Npl4p_complex | 8 Ubiquitin for Transfer [cytoplasm] + KLMA_30483_misf_G5 [endoplasmic reticulum] → 8 Ubiquitin [cytoplasm] + KLMA 30483 misf G6 [cytoplasm] | several | - | - | -
KLMA 30483 mature GLER COPI formation Arf1p Gea1p Gea2p Rer1p Erd2p Cop1p Sec26p Sec27p Sec21p Ret2p Sec28p Ret3p | 2 H2O [cytoplasm] + 2 GTP [cytoplasm] + KLMA 30483 mature[Golgi] [Golgi] → 2 H+ [cytoplasm] + 2 phosphate [cytoplasm] + 2 GDP [cytoplasm] + KLMA 30483 mature COPI G1 [cytoplasm] | several | - | - | -
KLMA 30483 mature GLER COPI uncoating and fission Rer1p Ret2p Cop1p Sec27p Sec21p Bet1p | KLMA 30483 mature COPI G1 [cytoplasm] → KLMA_30483_mature [endoplasmic reticulum] | several | - | - | -
KLMA_30483_mature_GLER3_final demand | KLMA_30483_mature [endoplasmic reticulum] → KLMA_30483_folding [endoplasmic reticulum membrane] | several | - | - | -
KLMA_30502 Signal peptidase | H2O [cytoplasm] + KLMA 30502 translocate 3 [cytoplasm] → KLMA_30502 [endoplasmic reticulum] + KLMA_30502_sp [endoplasmic reticulum] | several | - | - | -
KLMA_30502_OG_EROG_Pmt2p_Pmt5p_Pmt1p_Pmt6p_Pmt4p_Pmt3p_complex ER O-glycosylation | 5 dolichyl D-mannosyl phosphate [endoplasmic reticulum] + KLMA_30502 [endoplasmic reticulum] → 5 dolichyl phosphate[endoplasmic reticulum] + KLMA_30502_OG_M1 [endoplasmic reticulum] | several | - | - | -
KLMA_30502_OG_M1_ERNG_NG_OSTC_complex ER N-glycosylation | 5 Glucose(3)Mannose(9)GlucoseNAc(2)-PP-dolichol [endoplasmic reticulum] + KLMA_30502_OG_M1 [endoplasmic reticulum] → 5 dolichyl phosphate[endoplasmic reticulum] + KLMA_30502_OG_M1_G3M9 [endoplasmic reticulum] | several | - | - | -
KLMA_30502_export sp to cytosol | KLMA_30502_sp [endoplasmic reticulum] → KLMA 30502 sp [cytoplasm] | several | - | - | -
KLMA 30502 OG M1 M9 ERADM sec Sbh1p Sss1p Ssh1p Cdc48p Ubx2p Ufd1p Npl4p complex | 8 Ubiquitin for Transfer [cytoplasm] + KLMA_30502_OG_M1_M9_misf_G5 [endoplasmic reticulum] → 8 Ubiquitin [cytoplasm] + KLMA 30502 OG M1 M9 misf G6 [cytoplasm] | several | - | - | -
KLMA 30502 OG M1 M9 ERAD sec Dsk2p Rad23p Png1p Uba1p complex | KLMA 30502 OG M1 M9 misf G6 [cytoplasm] → 10 N-acetyl-alpha-D-glucosamine 1-phosphate [cytoplasm] + 40 D-mannose [endoplasmic reticulum] + KLMA 30502 misfolding [cytoplasm] | several | - | - | -
KLMA 30502 OG M1 M8 GNG G4 GOG G2 mature GLER COPI formation Arf1p Gea1p Gea2p Rer1p Erd2p Cop1p Sec26p Sec27p Sec21p Ret2p Sec28p Ret3p | 2 H2O [cytoplasm] + 2 GTP [cytoplasm] + KLMA 30502 OG M1 M8 GNG G4 GOG G2 mature[Golgi] [Golgi] → 2 H+ [cytoplasm] + 2 phosphate [cytoplasm] + 2 GDP [cytoplasm] + KLMA 30502 OG M1 M8 GNG G4 GOG G2 mature COPI G1 [cytoplasm] | several | - | - | -
KLMA 30502 OG M1 M8 GNG G4 GOG G2 mature GLER COPI uncoating and fission Rer1p Ret2p Cop1p Sec27p Sec21p Bet1p | KLMA 30502 OG M1 M8 GNG G4 GOG G2 mature COPI G1 [cytoplasm] → KLMA_30502_mature [endoplasmic reticulum] | several | - | - | -
KLMA_30502_OG_M1_M8_GNG_G4_GOG_G2_mature_GLER3_final demand | KLMA_30502_mature [endoplasmic reticulum] → KLMA_30502_folding [endoplasmic reticulum membrane] | several | - | - | -
KLMA_30512 Signal peptidase | H2O [cytoplasm] + KLMA 30512 translocate 3 [cytoplasm] → KLMA_30512 [endoplasmic reticulum] + KLMA_30512_sp [endoplasmic reticulum] | several | - | - | -
KLMA_30512_ERNG_NG_OSTC_complex ER N-glycosylation | Glucose(3)Mannose(9)GlucoseNAc(2)-PP-dolichol [endoplasmic reticulum] + KLMA_30512 [endoplasmic reticulum] → dolichyl phosphate[endoplasmic reticulum] + KLMA_30512_G3M9 [endoplasmic reticulum] | several | - | - | -
KLMA_30512_export sp to cytosol | KLMA_30512_sp [endoplasmic reticulum] → KLMA 30512 sp [cytoplasm] | several | - | - | -
KLMA 30512 M9 ERADM sec Sbh1p Sss1p Ssh1p Cdc48p Ubx2p Ufd1p Npl4p complex | 8 Ubiquitin for Transfer [cytoplasm] + KLMA_30512_M9_misf_G5 [endoplasmic reticulum] → 8 Ubiquitin [cytoplasm] + KLMA 30512 M9 misf G6 [cytoplasm] | several | - | - | -
KLMA 30512 M9 ERAD sec Dsk2p Rad23p Png1p Uba1p complex | KLMA 30512 M9 misf G6 [cytoplasm] → 2 N-acetyl-alpha-D-glucosamine 1-phosphate [cytoplasm] + 7 D-mannose [endoplasmic reticulum] + KLMA 30512 misfolding [cytoplasm] | several | - | - | -
KLMA 30512 M8 GNG G4 mature GLER COPI formation Arf1p Gea1p Gea2p Rer1p Erd2p Cop1p Sec26p Sec27p Sec21p Ret2p Sec28p Ret3p | 2 H2O [cytoplasm] + 2 GTP [cytoplasm] + KLMA 30512 M8 GNG G4 mature[Golgi] [Golgi] → 2 H+ [cytoplasm] + 2 phosphate [cytoplasm] + 2 GDP [cytoplasm] + KLMA 30512 M8 GNG G4 mature COPI G1 [cytoplasm] | several | - | - | -
KLMA 30512 M8 GNG G4 mature GLER COPI uncoating and fission Rer1p Ret2p Cop1p Sec27p Sec21p Bet1p | KLMA 30512 M8 GNG G4 mature COPI G1 [cytoplasm] → KLMA_30512_mature [endoplasmic reticulum] | several | - | - | -
KLMA_40137 Signal peptidase | H2O [cytoplasm] + KLMA 40137 translocate 3 [cytoplasm] → KLMA_40137 [endoplasmic reticulum] + KLMA_40137_sp [endoplasmic reticulum] | several | - | - | -
KLMA_40137_ERNG_NG_OSTC_complex ER N-glycosylation | Glucose(3)Mannose(9)GlucoseNAc(2)-PP-dolichol [endoplasmic reticulum] + KLMA_40137 [endoplasmic reticulum] → dolichyl phosphate[endoplasmic reticulum] + KLMA_40137_G3M9 [endoplasmic reticulum] | several | - | - | -
KLMA_40137_export sp to cytosol | KLMA_40137_sp [endoplasmic reticulum] → KLMA 40137 sp [cytoplasm] | several | - | - | -
KLMA 40137 M9 ERADM sec Sbh1p Sss1p Ssh1p Cdc48p Ubx2p Ufd1p Npl4p complex | 8 Ubiquitin for Transfer [cytoplasm] + KLMA_40137_M9_misf_G5 [endoplasmic reticulum] → 8 Ubiquitin [cytoplasm] + KLMA 40137 M9 misf G6 [cytoplasm] | several | - | - | -
KLMA 40137 M9 ERAD sec Dsk2p Rad23p Png1p Uba1p complex | KLMA 40137 M9 misf G6 [cytoplasm] → 2 N-acetyl-alpha-D-glucosamine 1-phosphate [cytoplasm] + 7 D-mannose [endoplasmic reticulum] + KLMA 40137 misfolding [cytoplasm] | several | - | - | -
KLMA 40137 M8 GNG G4 mature GLER COPI formation Arf1p Gea1p Gea2p Rer1p Erd2p Cop1p Sec26p Sec27p Sec21p Ret2p Sec28p Ret3p | 2 H2O [cytoplasm] + 2 GTP [cytoplasm] + KLMA 40137 M8 GNG G4 mature[Golgi] [Golgi] → 2 H+ [cytoplasm] + 2 phosphate [cytoplasm] + 2 GDP [cytoplasm] + KLMA 40137 M8 GNG G4 mature COPI G1 [cytoplasm] | several | - | - | -
KLMA 40137 M8 GNG G4 mature GLER COPI uncoating and fission Rer1p Ret2p Cop1p Sec27p Sec21p Bet1p | KLMA 40137 M8 GNG G4 mature COPI G1 [cytoplasm] → KLMA_40137_mature [endoplasmic reticulum] | several | - | - | -
KLMA_40289_Post_translation_PSTA_sec_BIP_NEFS_complex | 4 ATP [cytoplasm] + 4 H2O [cytoplasm] + KLMA 40289 translocate 3 [cytoplasm] → 4 H+ [cytoplasm] + 4 ADP [cytoplasm] + 4 phosphate [cytoplasm] + KLMA_40289 [endoplasmic reticulum] | several | - | - | -
KLMA_40289_Survaliancecplx formation of misfoled protein_Yos9p_Hrd1p_Hrd3p | 8 Ubiquitin for Transfer [cytoplasm] + KLMA_40289_misf_G5 [endoplasmic reticulum] → 8 Ubiquitin [cytoplasm] + KLMA 40289 misf G6 [cytoplasm] | several | - | - | -
KLMA_40448_Post_translation_PSTA_sec_BIP_NEFS_complex | 4 ATP [cytoplasm] + 4 H2O [cytoplasm] + KLMA 40448 translocate 3 [cytoplasm] → 4 H+ [cytoplasm] + 4 ADP [cytoplasm] + 4 phosphate [cytoplasm] + KLMA_40448 [endoplasmic reticulum] | several | - | - | -
KLMA_40448_Survaliancecplx formation of misfoled protein_Yos9p_Hrd1p_Hrd3p | 8 Ubiquitin for Transfer [cytoplasm] + KLMA_40448_misf_G5 [endoplasmic reticulum] → 8 Ubiquitin [cytoplasm] + KLMA 40448 misf G6 [cytoplasm] | several | - | - | -
KLMA 40448 mature GLER COPI formation Arf1p Gea1p Gea2p Rer1p Erd2p Cop1p Sec26p Sec27p Sec21p Ret2p Sec28p Ret3p | 2 H2O [cytoplasm] + 2 GTP [cytoplasm] + KLMA 40448 mature[Golgi] [Golgi] → 2 H+ [cytoplasm] + 2 phosphate [cytoplasm] + 2 GDP [cytoplasm] + KLMA 40448 mature COPI G1 [cytoplasm] | several | - | - | -
KLMA 40448 mature GLER COPI uncoating and fission Rer1p Ret2p Cop1p Sec27p Sec21p Bet1p | KLMA 40448 mature COPI G1 [cytoplasm] → KLMA_40448_mature [endoplasmic reticulum] | several | - | - | -
KLMA_40481 Signal peptidase | H2O [cytoplasm] + KLMA 40481 translocate 3 [cytoplasm] → KLMA_40481 [endoplasmic reticulum] + KLMA_40481_sp [endoplasmic reticulum] | several | - | - | -
KLMA_40481_OG_EROG_Pmt2p_Pmt5p_Pmt1p_Pmt6p_Pmt4p_Pmt3p_complex ER O-glycosylation | dolichyl D-mannosyl phosphate [endoplasmic reticulum] + KLMA_40481 [endoplasmic reticulum] → dolichyl phosphate[endoplasmic reticulum] + KLMA_40481_OG_M1 [endoplasmic reticulum] | several | - | - | -
KLMA_40481_OG_M1_ERNG_NG_OSTC_complex ER N-glycosylation | 4 Glucose(3)Mannose(9)GlucoseNAc(2)-PP-dolichol [endoplasmic reticulum] + KLMA_40481_OG_M1 [endoplasmic reticulum] → 4 dolichyl phosphate[endoplasmic reticulum] + KLMA_40481_OG_M1_G3M9 [endoplasmic reticulum] | several | - | - | -
KLMA_40481_export sp to cytosol | KLMA_40481_sp [endoplasmic reticulum] → KLMA 40481 sp [cytoplasm] | several | - | - | -
KLMA_40481_OG_M1_M9_Survaliancecplx formation of misfoled protein_Yos9p_Hrd1p_Hrd3p | 8 Ubiquitin for Transfer [cytoplasm] + KLMA_40481_OG_M1_M9_misf_G5 [endoplasmic reticulum] → 8 Ubiquitin [cytoplasm] + KLMA 40481 OG M1 M9 misf G6 [cytoplasm] | several | - | - | -
KLMA 40481 OG M1 M9 ERAD sec Dsk2p Rad23p Png1p Uba1p complex | KLMA 40481 OG M1 M9 misf G6 [cytoplasm] → 8 N-acetyl-alpha-D-glucosamine 1-phosphate [cytoplasm] + 29 D-mannose [endoplasmic reticulum] + KLMA 40481 misfolding [cytoplasm] | several | - | - | -
KLMA 40481 OG M1 M8 GNG G4 GOG G2 mature GLER COPI formation Arf1p Gea1p Gea2p Rer1p Erd2p Cop1p Sec26p Sec27p Sec21p Ret2p Sec28p Ret3p | 2 H2O [cytoplasm] + 2 GTP [cytoplasm] + KLMA 40481 OG M1 M8 GNG G4 GOG G2 mature[Golgi] [Golgi] → 2 H+ [cytoplasm] + 2 phosphate [cytoplasm] + 2 GDP [cytoplasm] + KLMA 40481 OG M1 M8 GNG G4 GOG G2 mature COPI G1 [cytoplasm] | several | - | - | -
KLMA 40481 OG M1 M8 GNG G4 GOG G2 mature GLER COPI uncoating and fission Rer1p Ret2p Cop1p Sec27p Sec21p Bet1p | KLMA 40481 OG M1 M8 GNG G4 GOG G2 mature COPI G1 [cytoplasm] → KLMA_40481_mature [endoplasmic reticulum] | several | - | - | -
KLMA_40599 Signal peptidase | H2O [cytoplasm] + KLMA 40599 translocate 3 [cytoplasm] → KLMA_40599 [endoplasmic reticulum] + KLMA_40599_sp [endoplasmic reticulum] | several | - | - | -
KLMA_40599_ERNG_NG_OSTC_complex ER N-glycosylation | 2 Glucose(3)Mannose(9)GlucoseNAc(2)-PP-dolichol [endoplasmic reticulum] + KLMA_40599 [endoplasmic reticulum] → 2 dolichyl phosphate[endoplasmic reticulum] + KLMA_40599_G3M9 [endoplasmic reticulum] | several | - | - | -
KLMA_40599_export sp to cytosol | KLMA_40599_sp [endoplasmic reticulum] → KLMA 40599 sp [cytoplasm] | several | - | - | -
KLMA 40599 M9 ERADM sec Sbh1p Sss1p Ssh1p Cdc48p Ubx2p Ufd1p Npl4p complex | 8 Ubiquitin for Transfer [cytoplasm] + KLMA_40599_M9_misf_G5 [endoplasmic reticulum] → 8 Ubiquitin [cytoplasm] + KLMA 40599 M9 misf G6 [cytoplasm] | several | - | - | -
KLMA 40599 M9 ERAD sec Dsk2p Rad23p Png1p Uba1p complex | KLMA 40599 M9 misf G6 [cytoplasm] → 4 N-acetyl-alpha-D-glucosamine 1-phosphate [cytoplasm] + 14 D-mannose [endoplasmic reticulum] + KLMA 40599 misfolding [cytoplasm] | several | - | - | -
KLMA 40599 M8 GNG G4 mature GLER COPI formation Arf1p Gea1p Gea2p Rer1p Erd2p Cop1p Sec26p Sec27p Sec21p Ret2p Sec28p Ret3p | 2 H2O [cytoplasm] + 2 GTP [cytoplasm] + KLMA 40599 M8 GNG G4 mature[Golgi] [Golgi] → 2 H+ [cytoplasm] + 2 phosphate [cytoplasm] + 2 GDP [cytoplasm] + KLMA 40599 M8 GNG G4 mature COPI G1 [cytoplasm] | several | - | - | -
KLMA 40599 M8 GNG G4 mature GLER COPI uncoating and fission Rer1p Ret2p Cop1p Sec27p Sec21p Bet1p | KLMA 40599 M8 GNG G4 mature COPI G1 [cytoplasm] → KLMA_40599_mature [endoplasmic reticulum] | several | - | - | -
KLMA_40599_M8_GNG_G4_mature_GLER3_final demand | KLMA_40599_mature [endoplasmic reticulum] → KLMA_40599_folding [endoplasmic reticulum membrane] | several | - | - | -
KLMA_40601_Post_translation_PSTA_sec_BIP_NEFS_complex | 16 ATP [cytoplasm] + 16 H2O [cytoplasm] + KLMA 40601 translocate 3 [cytoplasm] → 16 H+ [cytoplasm] + 16 ADP [cytoplasm] + 16 phosphate [cytoplasm] + KLMA_40601 [endoplasmic reticulum] | several | - | - | -
KLMA_40601_Survaliancecplx formation of misfoled protein_Yos9p_Hrd1p_Hrd3p | 8 Ubiquitin for Transfer [cytoplasm] + KLMA_40601_misf_G5 [endoplasmic reticulum] → 8 Ubiquitin [cytoplasm] + KLMA 40601 misf G6 [cytoplasm] | several | - | - | -
KLMA 40601 mature GLER COPI formation Arf1p Gea1p Gea2p Rer1p Erd2p Cop1p Sec26p Sec27p Sec21p Ret2p Sec28p Ret3p | 2 H2O [cytoplasm] + 2 GTP [cytoplasm] + KLMA 40601 mature[Golgi] [Golgi] → 2 H+ [cytoplasm] + 2 phosphate [cytoplasm] + 2 GDP [cytoplasm] + KLMA 40601 mature COPI G1 [cytoplasm] | several | - | - | -
KLMA 40601 mature GLER COPI uncoating and fission Rer1p Ret2p Cop1p Sec27p Sec21p Bet1p | KLMA 40601 mature COPI G1 [cytoplasm] → KLMA_40601_mature [endoplasmic reticulum] | several | - | - | -
KLMA_40604 Signal peptidase | H2O [cytoplasm] + KLMA 40604 translocate 3 [cytoplasm] → KLMA_40604 [endoplasmic reticulum] + KLMA_40604_sp [endoplasmic reticulum] | several | - | - | -
KLMA_40604_export sp to cytosol | KLMA_40604_sp [endoplasmic reticulum] → KLMA 40604 sp [cytoplasm] | several | - | - | -
KLMA_40604_Survaliancecplx formation of misfoled protein_Yos9p_Hrd1p_Hrd3p | 8 Ubiquitin for Transfer [cytoplasm] + KLMA_40604_misf_G5 [endoplasmic reticulum] → 8 Ubiquitin [cytoplasm] + KLMA 40604 misf G6 [cytoplasm] | several | - | - | -
KLMA 40604 mature LDSV Arf1p Sec3p Sec5p Sec6p Sec8p Sec10p Sec15p Exo70p Exo84p Sec4p Chc1p Clc1p | H2O [cytoplasm] + GTP [cytoplasm] + KLMA 40604 mature[Golgi] [Golgi] → H+ [cytoplasm] + phosphate [cytoplasm] + GDP [cytoplasm] + KLMA_40604_folding [cell envelope] | several | - | - | -
sec_Sec12p_Sar1p_Sec23p_Sec24p_Erv29p_Bet1p_Bos1p_complex_formation | KLMA 40556 folding [cytoplasm] + KLMA 80155 folding [cytoplasm] + KLMA_50394_folding [cell envelope] + KLMA_70031_folding[Golgi membrane] [Golgi membrane] + KLMA 20498 folding [cytoplasm] + KLMA_40604_folding [cell envelope] → sec_Sec12p_Sar1p_Sec23p_Sec24p_Erv29p_Bet1p_Bos1p_complex [endoplasmic reticulum membrane] | several | - | - | -
KLMA_50145 Signal peptidase | H2O [cytoplasm] + KLMA 50145 translocate 3 [cytoplasm] → KLMA_50145 [endoplasmic reticulum] + KLMA_50145_sp [endoplasmic reticulum] | several | - | - | -
KLMA_50145_ERNG_NG_OSTC_complex ER N-glycosylation | Glucose(3)Mannose(9)GlucoseNAc(2)-PP-dolichol [endoplasmic reticulum] + KLMA_50145 [endoplasmic reticulum] → dolichyl phosphate[endoplasmic reticulum] + KLMA_50145_G3M9 [endoplasmic reticulum] | several | - | - | -
KLMA_50145_export sp to cytosol | KLMA_50145_sp [endoplasmic reticulum] → KLMA 50145 sp [cytoplasm] | several | - | - | -
KLMA 50145 M9 ERADM sec Sbh1p Sss1p Ssh1p Cdc48p Ubx2p Ufd1p Npl4p complex | 8 Ubiquitin for Transfer [cytoplasm] + KLMA_50145_M9_misf_G5 [endoplasmic reticulum] → 8 Ubiquitin [cytoplasm] + KLMA 50145 M9 misf G6 [cytoplasm] | several | - | - | -
KLMA 50145 M9 ERAD sec Dsk2p Rad23p Png1p Uba1p complex | KLMA 50145 M9 misf G6 [cytoplasm] → 2 N-acetyl-alpha-D-glucosamine 1-phosphate [cytoplasm] + 7 D-mannose [endoplasmic reticulum] + KLMA 50145 misfolding [cytoplasm] | several | - | - | -
KLMA 50145 M8 GNG G4 mature GLER COPI formation Arf1p Gea1p Gea2p Rer1p Erd2p Cop1p Sec26p Sec27p Sec21p Ret2p Sec28p Ret3p | 2 H2O [cytoplasm] + 2 GTP [cytoplasm] + KLMA 50145 M8 GNG G4 mature[Golgi] [Golgi] → 2 H+ [cytoplasm] + 2 phosphate [cytoplasm] + 2 GDP [cytoplasm] + KLMA 50145 M8 GNG G4 mature COPI G1 [cytoplasm] | several | - | - | -
KLMA 50145 M8 GNG G4 mature GLER COPI uncoating and fission Rer1p Ret2p Cop1p Sec27p Sec21p Bet1p | KLMA 50145 M8 GNG G4 mature COPI G1 [cytoplasm] → KLMA_50145_mature [endoplasmic reticulum] | several | - | - | -
KLMA_50145_M8_GNG_G4_mature_GLER3_final demand | KLMA_50145_mature [endoplasmic reticulum] → KLMA_50145_folding [endoplasmic reticulum membrane] | several | - | - | -
KLMA_50394 Signal peptidase | H2O [cytoplasm] + KLMA 50394 translocate 3 [cytoplasm] → KLMA_50394 [endoplasmic reticulum] + KLMA_50394_sp [endoplasmic reticulum] | several | - | - | -
KLMA_50394_export sp to cytosol | KLMA_50394_sp [endoplasmic reticulum] → KLMA 50394 sp [cytoplasm] | several | - | - | -
KLMA_50394_GPI_G6_M9_Survaliancecplx formation of misfoled protein_Yos9p_Hrd1p_Hrd3p | 8 Ubiquitin for Transfer [cytoplasm] + KLMA_50394_GPI_G6_M9_misf_G5 [endoplasmic reticulum] → 8 Ubiquitin [cytoplasm] + KLMA 50394 GPI G6 M9 misf G6 [cytoplasm] | several | - | - | -
KLMA 50394 GPI G6 M9 ERAD sec Dsk2p Rad23p Png1p Uba1p complex | KLMA 50394 GPI G6 M9 misf G6 [cytoplasm] → 2 N-acetyl-alpha-D-glucosamine 1-phosphate [cytoplasm] + 7 D-mannose [endoplasmic reticulum] + KLMA 50394 misfolding [cytoplasm] | several | - | - | -
KLMA 50394 GPI G6 M8 GNG G4 mature LDSV Arf1p Sec3p Sec5p Sec6p Sec8p Sec10p Sec15p Exo70p Exo84p Sec4p Chc1p Clc1p | H2O [cytoplasm] + GTP [cytoplasm] + KLMA 50394 GPI G6 M8 GNG G4 mature[Golgi] [Golgi] → H+ [cytoplasm] + phosphate [cytoplasm] + GDP [cytoplasm] + KLMA_50394_folding [cell envelope] | several | - | - | -
sec_Sec12p_Sar1p_Sec23p_Sec24p_Bet1p_Bos1p_complex_formation | KLMA 40556 folding [cytoplasm] + KLMA 80155 folding [cytoplasm] + KLMA_50394_folding [cell envelope] + KLMA_70031_folding[Golgi membrane] [Golgi membrane] + KLMA 20498 folding [cytoplasm] → sec_Sec12p_Sar1p_Sec23p_Sec24p_Bet1p_Bos1p_complex [endoplasmic reticulum membrane] | several | - | - | -
KLMA_50417 Signal peptidase | H2O [cytoplasm] + KLMA 50417 translocate 3 [cytoplasm] → KLMA_50417 [endoplasmic reticulum] + KLMA_50417_sp [endoplasmic reticulum] | several | - | - | -
KLMA_50417_export sp to cytosol | KLMA_50417_sp [endoplasmic reticulum] → KLMA 50417 sp [cytoplasm] | several | - | - | -
KLMA_50417_Survaliancecplx formation of misfoled protein_Yos9p_Hrd1p_Hrd3p | 8 Ubiquitin for Transfer [cytoplasm] + KLMA_50417_misf_G5 [endoplasmic reticulum] → 8 Ubiquitin [cytoplasm] + KLMA 50417 misf G6 [cytoplasm] | several | - | - | -
KLMA 50417 mature LDSV Arf1p Sec3p Sec5p Sec6p Sec8p Sec10p Sec15p Exo70p Exo84p Sec4p Chc1p Clc1p | H2O [cytoplasm] + GTP [cytoplasm] + KLMA 50417 mature[Golgi] [Golgi] → H+ [cytoplasm] + phosphate [cytoplasm] + GDP [cytoplasm] + KLMA_50417_folding [cell envelope] | several | - | - | -
Importing KLMA_50462 into n | KLMA 50462 peptide [cytoplasm] → KLMA 50462 peptide [nucleus] | several | - | - | -
export KLMA_50462 subunit from n | KLMA 50462 subunit [nucleus] → KLMA 50462 subunit [cytoplasm] | several | - | - | -
KLMA_50522 Signal peptidase | H2O [cytoplasm] + KLMA 50522 translocate 3 [cytoplasm] → KLMA_50522 [endoplasmic reticulum] + KLMA_50522_sp [endoplasmic reticulum] | several | - | - | -
KLMA_50522_ERNG_NG_OSTC_complex ER N-glycosylation | 9 Glucose(3)Mannose(9)GlucoseNAc(2)-PP-dolichol [endoplasmic reticulum] + KLMA_50522 [endoplasmic reticulum] → 9 dolichyl phosphate[endoplasmic reticulum] + KLMA_50522_G3M9 [endoplasmic reticulum] | several | - | - | -
KLMA_50522_export sp to cytosol | KLMA_50522_sp [endoplasmic reticulum] → KLMA 50522 sp [cytoplasm] | several | - | - | -
KLMA_50522_M9_Survaliancecplx formation of misfoled protein_Yos9p_Hrd1p_Hrd3p | 8 Ubiquitin for Transfer [cytoplasm] + KLMA_50522_M9_misf_G5 [endoplasmic reticulum] → 8 Ubiquitin [cytoplasm] + KLMA 50522 M9 misf G6 [cytoplasm] | several | - | - | -
KLMA 50522 M9 ERAD sec Dsk2p Rad23p Png1p Uba1p complex | KLMA 50522 M9 misf G6 [cytoplasm] → 18 N-acetyl-alpha-D-glucosamine 1-phosphate [cytoplasm] + 63 D-mannose [endoplasmic reticulum] + KLMA 50522 misfolding [cytoplasm] | several | - | - | -
KLMA 50522 M8 GNG G4 mature CPYI Gga1p Gga2p Arf1p Apl4p Apl2p Apm1p Aps1p Chc1p Clc1p Pep12p Vps45p Vps5p Swa2p | 4 H2O [cytoplasm] + 4 GTP [cytoplasm] + KLMA 50522 M8 GNG G4 mature[Golgi] [Golgi] → 4 H+ [cytoplasm] + 4 phosphate [cytoplasm] + 4 GDP [cytoplasm] + KLMA 50522 M8 GNG G4 mature CPY G1 [vacuole] | several | - | - | -
KLMA 50522 M8 GNG G4 mature CPYII Vps4p Vps27p Apl6p Aps3p Apm3p Apl5p Vam3p | ATP [cytoplasm] + H2O [cytoplasm] + KLMA 50522 M8 GNG G4 mature CPY G1 [vacuole] → H+ [cytoplasm] + ADP [cytoplasm] + phosphate [cytoplasm] + KLMA 50522 folding [vacuole] | several | - | - | -
KLMA_60108 Signal peptidase | H2O [cytoplasm] + KLMA 60108 translocate 3 [cytoplasm] → KLMA_60108 [endoplasmic reticulum] + KLMA_60108_sp [endoplasmic reticulum] | several | - | - | -
KLMA_60108_ERNG_NG_OSTC_complex ER N-glycosylation | Glucose(3)Mannose(9)GlucoseNAc(2)-PP-dolichol [endoplasmic reticulum] + KLMA_60108 [endoplasmic reticulum] → dolichyl phosphate[endoplasmic reticulum] + KLMA_60108_G3M9 [endoplasmic reticulum] | several | - | - | -
KLMA_60108_export sp to cytosol | KLMA_60108_sp [endoplasmic reticulum] → KLMA 60108 sp [cytoplasm] | several | - | - | -
KLMA 60108 M9 ERADM sec Sbh1p Sss1p Ssh1p Cdc48p Ubx2p Ufd1p Npl4p complex | 8 Ubiquitin for Transfer [cytoplasm] + KLMA_60108_M9_misf_G5 [endoplasmic reticulum] → 8 Ubiquitin [cytoplasm] + KLMA 60108 M9 misf G6 [cytoplasm] | several | - | - | -
KLMA 60108 M9 ERAD sec Dsk2p Rad23p Png1p Uba1p complex | KLMA 60108 M9 misf G6 [cytoplasm] → 2 N-acetyl-alpha-D-glucosamine 1-phosphate [cytoplasm] + 7 D-mannose [endoplasmic reticulum] + KLMA 60108 misfolding [cytoplasm] | several | - | - | -
KLMA 60108 M8 GNG G4 mature GLER COPI formation Arf1p Gea1p Gea2p Rer1p Erd2p Cop1p Sec26p Sec27p Sec21p Ret2p Sec28p Ret3p | 2 H2O [cytoplasm] + 2 GTP [cytoplasm] + KLMA 60108 M8 GNG G4 mature[Golgi] [Golgi] → 2 H+ [cytoplasm] + 2 phosphate [cytoplasm] + 2 GDP [cytoplasm] + KLMA 60108 M8 GNG G4 mature COPI G1 [cytoplasm] | several | - | - | -
KLMA 60108 M8 GNG G4 mature GLER COPI uncoating and fission Rer1p Ret2p Cop1p Sec27p Sec21p Bet1p | KLMA 60108 M8 GNG G4 mature COPI G1 [cytoplasm] → KLMA_60108_mature [endoplasmic reticulum] | several | - | - | -
KLMA_60158 Signal peptidase | H2O [cytoplasm] + KLMA 60158 translocate 3 [cytoplasm] → KLMA_60158 [endoplasmic reticulum] + KLMA_60158_sp [endoplasmic reticulum] | several | - | - | -
KLMA_60158_export sp to cytosol | KLMA_60158_sp [endoplasmic reticulum] → KLMA 60158 sp [cytoplasm] | several | - | - | -
KLMA_60158_ERADM_sec_Sbh1p_Sss1p_Ssh1p_Cdc48p_Ubx2p_Ufd1p_Npl4p_complex | 8 Ubiquitin for Transfer [cytoplasm] + KLMA_60158_misf_G5 [endoplasmic reticulum] → 8 Ubiquitin [cytoplasm] + KLMA 60158 misf G6 [cytoplasm] | several | - | - | -
KLMA 60158 mature GLER COPI formation Arf1p Gea1p Gea2p Rer1p Erd2p Cop1p Sec26p Sec27p Sec21p Ret2p Sec28p Ret3p | 2 H2O [cytoplasm] + 2 GTP [cytoplasm] + KLMA 60158 mature[Golgi] [Golgi] → 2 H+ [cytoplasm] + 2 phosphate [cytoplasm] + 2 GDP [cytoplasm] + KLMA 60158 mature COPI G1 [cytoplasm] | several | - | - | -
KLMA 60158 mature GLER COPI uncoating and fission Rer1p Ret2p Cop1p Sec27p Sec21p Bet1p | KLMA 60158 mature COPI G1 [cytoplasm] → KLMA_60158_mature [endoplasmic reticulum] | several | - | - | -
KLMA_60158_mature_GLER3_final demand | KLMA_60158_mature [endoplasmic reticulum] → KLMA_60158_folding [endoplasmic reticulum membrane] | several | - | - | -
KLMA_60191 Signal peptidase | H2O [cytoplasm] + KLMA 60191 translocate 3 [cytoplasm] → KLMA_60191 [endoplasmic reticulum] + KLMA_60191_sp [endoplasmic reticulum] | several | - | - | -
KLMA_60191_ERNG_NG_OSTC_complex ER N-glycosylation | 6 Glucose(3)Mannose(9)GlucoseNAc(2)-PP-dolichol [endoplasmic reticulum] + KLMA_60191 [endoplasmic reticulum] → 6 dolichyl phosphate[endoplasmic reticulum] + KLMA_60191_G3M9 [endoplasmic reticulum] | several | - | - | -
KLMA_60191_export sp to cytosol | KLMA_60191_sp [endoplasmic reticulum] → KLMA 60191 sp [cytoplasm] | several | - | - | -
KLMA_60191_M9_Survaliancecplx formation of misfoled protein_Yos9p_Hrd1p_Hrd3p | 8 Ubiquitin for Transfer [cytoplasm] + KLMA_60191_M9_misf_G5 [endoplasmic reticulum] → 8 Ubiquitin [cytoplasm] + KLMA 60191 M9 misf G6 [cytoplasm] | several | - | - | -
KLMA 60191 M9 ERAD sec Dsk2p Rad23p Png1p Uba1p complex | KLMA 60191 M9 misf G6 [cytoplasm] → 12 N-acetyl-alpha-D-glucosamine 1-phosphate [cytoplasm] + 42 D-mannose [endoplasmic reticulum] + KLMA 60191 misfolding [cytoplasm] | several | - | - | -
KLMA 60191 M8 GNG G4 mature GLER COPI formation Arf1p Gea1p Gea2p Rer1p Erd2p Cop1p Sec26p Sec27p Sec21p Ret2p Sec28p Ret3p | 2 H2O [cytoplasm] + 2 GTP [cytoplasm] + KLMA 60191 M8 GNG G4 mature[Golgi] [Golgi] → 2 H+ [cytoplasm] + 2 phosphate [cytoplasm] + 2 GDP [cytoplasm] + KLMA 60191 M8 GNG G4 mature COPI G1 [cytoplasm] | several | - | - | -
KLMA 60191 M8 GNG G4 mature GLER COPI uncoating and fission Rer1p Ret2p Cop1p Sec27p Sec21p Bet1p | KLMA 60191 M8 GNG G4 mature COPI G1 [cytoplasm] → KLMA_60191_mature [endoplasmic reticulum] | several | - | - | -
KLMA_60272 Signal peptidase | H2O [cytoplasm] + KLMA 60272 translocate 3 [cytoplasm] → KLMA_60272 [endoplasmic reticulum] + KLMA_60272_sp [endoplasmic reticulum] | several | - | - | -
KLMA_60272_OG_EROG_Pmt2p_Pmt5p_Pmt1p_Pmt6p_Pmt4p_Pmt3p_complex ER O-glycosylation | dolichyl D-mannosyl phosphate [endoplasmic reticulum] + KLMA_60272 [endoplasmic reticulum] → dolichyl phosphate[endoplasmic reticulum] + KLMA_60272_OG_M1 [endoplasmic reticulum] | several | - | - | -
KLMA_60272_OG_M1_ERNG_NG_OSTC_complex ER N-glycosylation | 2 Glucose(3)Mannose(9)GlucoseNAc(2)-PP-dolichol [endoplasmic reticulum] + KLMA_60272_OG_M1 [endoplasmic reticulum] → 2 dolichyl phosphate[endoplasmic reticulum] + KLMA_60272_OG_M1_G3M9 [endoplasmic reticulum] | several | - | - | -
KLMA_60272_export sp to cytosol | KLMA_60272_sp [endoplasmic reticulum] → KLMA 60272 sp [cytoplasm] | several | - | - | -
KLMA_60272_OG_M1_M9_Survaliancecplx formation of misfoled protein_Yos9p_Hrd1p_Hrd3p | 8 Ubiquitin for Transfer [cytoplasm] + KLMA_60272_OG_M1_M9_misf_G5 [endoplasmic reticulum] → 8 Ubiquitin [cytoplasm] + KLMA 60272 OG M1 M9 misf G6 [cytoplasm] | several | - | - | -
KLMA 60272 OG M1 M9 ERAD sec Dsk2p Rad23p Png1p Uba1p complex | KLMA 60272 OG M1 M9 misf G6 [cytoplasm] → 4 N-acetyl-alpha-D-glucosamine 1-phosphate [cytoplasm] + 15 D-mannose [endoplasmic reticulum] + KLMA 60272 misfolding [cytoplasm] | several | - | - | -
KLMA_60296 Signal peptidase | H2O [cytoplasm] + KLMA 60296 translocate 3 [cytoplasm] → KLMA_60296 [endoplasmic reticulum] + KLMA_60296_sp [endoplasmic reticulum] | several | - | - | -
KLMA_60296_ERNG_NG_OSTC_complex ER N-glycosylation | 4 Glucose(3)Mannose(9)GlucoseNAc(2)-PP-dolichol [endoplasmic reticulum] + KLMA_60296 [endoplasmic reticulum] → 4 dolichyl phosphate[endoplasmic reticulum] + KLMA_60296_G3M9 [endoplasmic reticulum] | several | - | - | -
KLMA_60296_export sp to cytosol | KLMA_60296_sp [endoplasmic reticulum] → KLMA 60296 sp [cytoplasm] | several | - | - | -
KLMA 60296 M9 ERADM sec Sbh1p Sss1p Ssh1p Cdc48p Ubx2p Ufd1p Npl4p complex | 8 Ubiquitin for Transfer [cytoplasm] + KLMA_60296_M9_misf_G5 [endoplasmic reticulum] → 8 Ubiquitin [cytoplasm] + KLMA 60296 M9 misf G6 [cytoplasm] | several | - | - | -
KLMA 60296 M9 ERAD sec Dsk2p Rad23p Png1p Uba1p complex | KLMA 60296 M9 misf G6 [cytoplasm] → 8 N-acetyl-alpha-D-glucosamine 1-phosphate [cytoplasm] + 28 D-mannose [endoplasmic reticulum] + KLMA 60296 misfolding [cytoplasm] | several | - | - | -
KLMA 60296 M8 GNG G4 mature GLER COPI formation Arf1p Gea1p Gea2p Rer1p Erd2p Cop1p Sec26p Sec27p Sec21p Ret2p Sec28p Ret3p | 2 H2O [cytoplasm] + 2 GTP [cytoplasm] + KLMA 60296 M8 GNG G4 mature[Golgi] [Golgi] → 2 H+ [cytoplasm] + 2 phosphate [cytoplasm] + 2 GDP [cytoplasm] + KLMA 60296 M8 GNG G4 mature COPI G1 [cytoplasm] | several | - | - | -
KLMA 60296 M8 GNG G4 mature GLER COPI uncoating and fission Rer1p Ret2p Cop1p Sec27p Sec21p Bet1p | KLMA 60296 M8 GNG G4 mature COPI G1 [cytoplasm] → KLMA_60296_mature [endoplasmic reticulum] | several | - | - | -
KLMA_60296_M8_GNG_G4_mature_GLER3_final demand | KLMA_60296_mature [endoplasmic reticulum] → KLMA_60296_folding [endoplasmic reticulum membrane] | several | - | - | -
KLMA_60372_Post_translation_PSTA_sec_BIP_NEFS_complex | 23 ATP [cytoplasm] + 23 H2O [cytoplasm] + KLMA 60372 translocate 3 [cytoplasm] → 23 H+ [cytoplasm] + 23 ADP [cytoplasm] + 23 phosphate [cytoplasm] + KLMA_60372 [endoplasmic reticulum] | several | - | - | -
KLMA_60372_Survaliancecplx formation of misfoled protein_Yos9p_Hrd1p_Hrd3p | 8 Ubiquitin for Transfer [cytoplasm] + KLMA_60372_misf_G5 [endoplasmic reticulum] → 8 Ubiquitin [cytoplasm] + KLMA 60372 misf G6 [cytoplasm] | several | - | - | -
KLMA_60380_Post_translation_PSTA_sec_BIP_NEFS_complex | 5 ATP [cytoplasm] + 5 H2O [cytoplasm] + KLMA 60380 translocate 3 [cytoplasm] → 5 H+ [cytoplasm] + 5 ADP [cytoplasm] + 5 phosphate [cytoplasm] + KLMA_60380 [endoplasmic reticulum] | several | - | - | -
KLMA_60380_Survaliancecplx formation of misfoled protein_Yos9p_Hrd1p_Hrd3p | 8 Ubiquitin for Transfer [cytoplasm] + KLMA_60380_misf_G5 [endoplasmic reticulum] → 8 Ubiquitin [cytoplasm] + KLMA 60380 misf G6 [cytoplasm] | several | - | - | -
KLMA 60380 mature GLER COPI formation Arf1p Gea1p Gea2p Rer1p Erd2p Cop1p Sec26p Sec27p Sec21p Ret2p Sec28p Ret3p | 2 H2O [cytoplasm] + 2 GTP [cytoplasm] + KLMA 60380 mature[Golgi] [Golgi] → 2 H+ [cytoplasm] + 2 phosphate [cytoplasm] + 2 GDP [cytoplasm] + KLMA 60380 mature COPI G1 [cytoplasm] | several | - | - | -
KLMA 60380 mature GLER COPI uncoating and fission Rer1p Ret2p Cop1p Sec27p Sec21p Bet1p | KLMA 60380 mature COPI G1 [cytoplasm] → KLMA_60380_mature [endoplasmic reticulum] | several | - | - | -
KLMA_60505_Post_translation_PSTA_sec_BIP_NEFS_complex | 5 ATP [cytoplasm] + 5 H2O [cytoplasm] + KLMA 60505 translocate 3 [cytoplasm] → 5 H+ [cytoplasm] + 5 ADP [cytoplasm] + 5 phosphate [cytoplasm] + KLMA_60505 [endoplasmic reticulum] | several | - | - | -
KLMA_60505_Survaliancecplx formation of misfoled protein_Yos9p_Hrd1p_Hrd3p | 8 Ubiquitin for Transfer [cytoplasm] + KLMA_60505_misf_G5 [endoplasmic reticulum] → 8 Ubiquitin [cytoplasm] + KLMA 60505 misf G6 [cytoplasm] | several | - | - | -
KLMA_70031 Signal peptidase | H2O [cytoplasm] + KLMA 70031 translocate 3 [cytoplasm] → KLMA_70031 [endoplasmic reticulum] + KLMA_70031_sp [endoplasmic reticulum] | several | - | - | -
KLMA_70031_export sp to cytosol | KLMA_70031_sp [endoplasmic reticulum] → KLMA 70031 sp [cytoplasm] | several | - | - | -
KLMA_70031_Survaliancecplx formation of misfoled protein_Yos9p_Hrd1p_Hrd3p | 8 Ubiquitin for Transfer [cytoplasm] + KLMA_70031_misf_G5 [endoplasmic reticulum] → 8 Ubiquitin [cytoplasm] + KLMA 70031 misf G6 [cytoplasm] | several | - | - | -
KLMA 70031 mature transportFromGolgiToOthercompartment | KLMA 70031 mature[Golgi] [Golgi] → KLMA_70031_folding[Golgi membrane] [Golgi membrane] | several | - | - | -
KLMA_70049 Signal peptidase | H2O [cytoplasm] + KLMA 70049 translocate 3 [cytoplasm] → KLMA_70049 [endoplasmic reticulum] + KLMA_70049_sp [endoplasmic reticulum] | several | - | - | -
KLMA_70049_ERNG_NG_OSTC_complex ER N-glycosylation | Glucose(3)Mannose(9)GlucoseNAc(2)-PP-dolichol [endoplasmic reticulum] + KLMA_70049 [endoplasmic reticulum] → dolichyl phosphate[endoplasmic reticulum] + KLMA_70049_G3M9 [endoplasmic reticulum] | several | - | - | -
KLMA_70049_export sp to cytosol | KLMA_70049_sp [endoplasmic reticulum] → KLMA 70049 sp [cytoplasm] | several | - | - | -
KLMA 70049 M9 ERADM sec Sbh1p Sss1p Ssh1p Cdc48p Ubx2p Ufd1p Npl4p complex | 8 Ubiquitin for Transfer [cytoplasm] + KLMA_70049_M9_misf_G5 [endoplasmic reticulum] → 8 Ubiquitin [cytoplasm] + KLMA 70049 M9 misf G6 [cytoplasm] | several | - | - | -
KLMA 70049 M9 ERAD sec Dsk2p Rad23p Png1p Uba1p complex | KLMA 70049 M9 misf G6 [cytoplasm] → 2 N-acetyl-alpha-D-glucosamine 1-phosphate [cytoplasm] + 7 D-mannose [endoplasmic reticulum] + KLMA 70049 misfolding [cytoplasm] | several | - | - | -
KLMA 70049 M8 GNG G4 mature GLER COPI formation Arf1p Gea1p Gea2p Rer1p Erd2p Cop1p Sec26p Sec27p Sec21p Ret2p Sec28p Ret3p | 2 H2O [cytoplasm] + 2 GTP [cytoplasm] + KLMA 70049 M8 GNG G4 mature[Golgi] [Golgi] → 2 H+ [cytoplasm] + 2 phosphate [cytoplasm] + 2 GDP [cytoplasm] + KLMA 70049 M8 GNG G4 mature COPI G1 [cytoplasm] | several | - | - | -
KLMA 70049 M8 GNG G4 mature GLER COPI uncoating and fission Rer1p Ret2p Cop1p Sec27p Sec21p Bet1p | KLMA 70049 M8 GNG G4 mature COPI G1 [cytoplasm] → KLMA_70049_mature [endoplasmic reticulum] | several | - | - | -
KLMA_70049_M8_GNG_G4_mature_GLER3_final demand | KLMA_70049_mature [endoplasmic reticulum] → KLMA_70049_folding [endoplasmic reticulum membrane] | several | - | - | -
Importing KLMA_70054 into v | KLMA 70054 peptide [cytoplasm] → KLMA 70054 peptide [vacuole] | several | - | - | -
export KLMA_70054 subunit from v | KLMA 70054 subunit [vacuole] → KLMA 70054 subunit [cytoplasm] | several | - | - | -
KLMA_70091 Signal peptidase | H2O [cytoplasm] + KLMA 70091 translocate 3 [cytoplasm] → KLMA_70091 [endoplasmic reticulum] + KLMA_70091_sp [endoplasmic reticulum] | several | - | - | -
KLMA_70091_export sp to cytosol | KLMA_70091_sp [endoplasmic reticulum] → KLMA 70091 sp [cytoplasm] | several | - | - | -
KLMA_70091_ERADM_sec_Sbh1p_Sss1p_Ssh1p_Cdc48p_Ubx2p_Ufd1p_Npl4p_complex | 8 Ubiquitin for Transfer [cytoplasm] + KLMA_70091_misf_G5 [endoplasmic reticulum] → 8 Ubiquitin [cytoplasm] + KLMA 70091 misf G6 [cytoplasm] | several | - | - | -
KLMA 70091 mature GLER COPI formation Arf1p Gea1p Gea2p Rer1p Erd2p Cop1p Sec26p Sec27p Sec21p Ret2p Sec28p Ret3p | 2 H2O [cytoplasm] + 2 GTP [cytoplasm] + KLMA 70091 mature[Golgi] [Golgi] → 2 H+ [cytoplasm] + 2 phosphate [cytoplasm] + 2 GDP [cytoplasm] + KLMA 70091 mature COPI G1 [cytoplasm] | several | - | - | -
KLMA 70091 mature GLER COPI uncoating and fission Rer1p Ret2p Cop1p Sec27p Sec21p Bet1p | KLMA 70091 mature COPI G1 [cytoplasm] → KLMA_70091_mature [endoplasmic reticulum] | several | - | - | -
KLMA_70091_mature_GLER3_final demand | KLMA_70091_mature [endoplasmic reticulum] → KLMA_70091_folding [endoplasmic reticulum membrane] | several | - | - | -
KLMA_70106_Post_translation_PSTA_sec_BIP_NEFS_complex | 7 ATP [cytoplasm] + 7 H2O [cytoplasm] + KLMA 70106 translocate 3 [cytoplasm] → 7 H+ [cytoplasm] + 7 ADP [cytoplasm] + 7 phosphate [cytoplasm] + KLMA_70106 [endoplasmic reticulum] | several | - | - | -
KLMA_70106_Survaliancecplx formation of misfoled protein_Yos9p_Hrd1p_Hrd3p | 8 Ubiquitin for Transfer [cytoplasm] + KLMA_70106_misf_G5 [endoplasmic reticulum] → 8 Ubiquitin [cytoplasm] + KLMA 70106 misf G6 [cytoplasm] | several | - | - | -
KLMA 70106 mature LDSV Arf1p Sec3p Sec5p Sec6p Sec8p Sec10p Sec15p Exo70p Exo84p Sec4p Chc1p Clc1p | H2O [cytoplasm] + GTP [cytoplasm] + KLMA 70106 mature[Golgi] [Golgi] → H+ [cytoplasm] + phosphate [cytoplasm] + GDP [cytoplasm] + KLMA_70106_folding [cell envelope] | several | - | - | -
KLMA_70117 Signal peptidase | H2O [cytoplasm] + KLMA 70117 translocate 3 [cytoplasm] → KLMA_70117 [endoplasmic reticulum] + KLMA_70117_sp [endoplasmic reticulum] | several | - | - | -
KLMA_70117_export sp to cytosol | KLMA_70117_sp [endoplasmic reticulum] → KLMA 70117 sp [cytoplasm] | several | - | - | -
KLMA 70117 DSB ERADM sec Sbh1p Sss1p Ssh1p Cdc48p Ubx2p Ufd1p Npl4p complex | 8 Ubiquitin for Transfer [cytoplasm] + KLMA_70117_DSB_misf_G5 [endoplasmic reticulum] → 8 Ubiquitin [cytoplasm] + KLMA 70117 DSB misf G6 [cytoplasm] | several | - | - | -
KLMA 70117 DSB mature GLER COPI formation Arf1p Gea1p Gea2p Rer1p Erd2p Cop1p Sec26p Sec27p Sec21p Ret2p Sec28p Ret3p | 2 H2O [cytoplasm] + 2 GTP [cytoplasm] + KLMA 70117 DSB mature[Golgi] [Golgi] → 2 H+ [cytoplasm] + 2 phosphate [cytoplasm] + 2 GDP [cytoplasm] + KLMA 70117 DSB mature COPI G1 [cytoplasm] | several | - | - | -
KLMA 70117 DSB mature GLER COPI uncoating and fission Rer1p Ret2p Cop1p Sec27p Sec21p Bet1p | KLMA 70117 DSB mature COPI G1 [cytoplasm] → KLMA_70117_mature [endoplasmic reticulum] | several | - | - | -
KLMA_70241 Signal peptidase | H2O [cytoplasm] + KLMA 70241 translocate 3 [cytoplasm] → KLMA_70241 [endoplasmic reticulum] + KLMA_70241_sp [endoplasmic reticulum] | several | - | - | -
KLMA_70241_OG_EROG_Pmt2p_Pmt5p_Pmt1p_Pmt6p_Pmt4p_Pmt3p_complex ER O-glycosylation | dolichyl D-mannosyl phosphate [endoplasmic reticulum] + KLMA_70241 [endoplasmic reticulum] → dolichyl phosphate[endoplasmic reticulum] + KLMA_70241_OG_M1 [endoplasmic reticulum] | several | - | - | -
KLMA 70241 OG M1 ERAD misfold sec Kar2p complex | 14 H2O[endoplasmic reticulum] + 14 ATP [endoplasmic reticulum] + KLMA_70241_OG_M1 [endoplasmic reticulum] → 14 H+[endoplasmic reticulum] + 14 phosphate [endoplasmic reticulum] + 14 ADP [endoplasmic reticulum] + KLMA_70241_OG_M1_misf [endoplasmic reticulum] | several | - | - | -
KLMA_70241_OG_M1_COPII_TransM_ERGL1B_sec_Sec12p_Sar1p_Sec23p_Sec24p_Bet1p_Bos1p_complex Pre budding complex forming for soluble proteins | H2O[endoplasmic reticulum] + GTP [endoplasmic reticulum] + KLMA_70241_OG_M1 [endoplasmic reticulum] → H+[endoplasmic reticulum] + GDP [endoplasmic reticulum] + phosphate [endoplasmic reticulum] + KLMA_70241_OG_M1_COP_coated [endoplasmic reticulum] | several | - | - | -
KLMA_70241_OG_M1_COPII_common_ERGLA_Sec12p_Sar1p_Sec23p_Sec24p_Erv29p COPII formation | KLMA_70241_OG_M1_COP_coated [endoplasmic reticulum] → KLMA 70241 OG M1 COP coated [cytoplasm] | several | - | - | -